One subsystem of TrH1_transposed_filled_constrained (YahyaFarooqi/AntiGEM), a genome-scale metabolic model of Bacillus subtilis subsp. subtilis str. 168: 17 reactions and 18 genes.
The model file names no subsystems; reactions are grouped by the subsystem or pathway that their identifiers have in BiGG, VMH, KEGG or MetaCyc, so a group may be only a fragment of its pathway.

1. D-alanine-D-alanine ligase (reversible), EC 6.3.2.4
   2 D-Alanine + ATP → ADP + D-Alanyl-D-alanine + H+ + Phosphate  (cytosol)
   Genes: ddlA [BSU04560]

2. UDP-N-acetylmuramoyl-L-alanyl-D-glutamyl-meso-2,6-diaminopimeloyl-D-alanyl-D-alanine synthetase, EC 6.3.2.10
   D-Alanyl-D-alanine + ATP + UDP-N-acetylmuramoyl-L-alanyl-D-gamma-glutamyl-meso-2,6-diaminopimelate → ADP + H+ + Phosphate + UDP-N-acetylmuramoyl-L-alanyl-D-glutamyl-meso-2,6-diaminopimeloyl-D-alanyl-D-alanine  (cytosol)
   Genes: murF [BSU04570]

3. Phospho-N-acetylmuramoyl-pentapeptide-transferase (meso-2,6-diaminopimelate), EC 2.7.8.13
   Undecaprenyl phosphate + UDP-N-acetylmuramoyl-L-alanyl-D-glutamyl-meso-2,6-diaminopimeloyl-D-alanyl-D-alanine → Undecaprenyl-diphospho-N-acetylmuramoyl-L-alanyl-D-glutamyl-meso-2,6-diaminopimeloyl-D-alanyl-D-alanine + UMP  (cytosol)
   Genes: mraY [BSU15190]

4. UDP-N-acetylglucosamine-N-acetylmuramyl-(pentapeptide)pyrophosphoryl-undecaprenol N-acetylglucosamine transferase, EC 2.4.1.227
   UDP-N-acetyl-D-glucosamine + Undecaprenyl-diphospho-N-acetylmuramoyl-L-alanyl-D-glutamyl-meso-2,6-diaminopimeloyl-D-alanyl-D-alanine → H+ + Undecaprenyl-diphospho-N-acetylmuramoyl-(N-acetylglucosamine)-L-ala-D-glu-meso-2,6-diaminopimeloyl-D-ala-D-ala + UDP  (cytosol)
   Genes: murG [BSU15220]

5. UTP-glucose-1-phosphate uridylyltransferase (irreversible), EC 2.7.7.9, 2.7.7.64
   D-Glucose 1-phosphate + H+ + UTP → Diphosphate + UDPglucose  (cytosol)
   Genes: gtaB [BSU35670]

6. Glutamine-fructose-6-phosphate transaminase, EC 2.6.1.16
   D-Fructose 6-phosphate + L-Glutamine → D-Glucosamine 6-phosphate + L-Glutamate  (cytosol)
   Genes: glmS [BSU01780]

7. Phosphoglucosamine mutase, EC 5.4.2.10
   D-Glucosamine 6-phosphate → D-Glucosamine 1-phosphate  (cytosol)
   Genes: glmM [BSU01770]

8. Glucosamine-1-phosphate N-acetyltransferase, EC 2.3.1.4, 2.3.1.157
   Acetyl-CoA + D-Glucosamine 1-phosphate → N-Acetyl-D-glucosamine 1-phosphate + CoA + H+  (cytosol)
   Genes: glmU [BSU00500]

9. UDP-N-acetylglucosamine diphosphorylase, EC 2.7.7.23
   N-Acetyl-D-glucosamine 1-phosphate + H+ + UTP → Diphosphate + UDP-N-acetyl-D-glucosamine  (cytosol)
   Genes: glmU [BSU00500]

10. UDP-N-acetylglucosamine 2-epimerase, EC 5.1.3.14
   UDP-N-acetyl-D-glucosamine → UDP-N-acetyl-D-mannosamine  (cytosol)
   Genes: mnaA [BSU35660]

11. UDP-N-acetylglucosamine 1-carboxyvinyltransferase, EC 2.5.1.7
   Phosphoenolpyruvate + UDP-N-acetyl-D-glucosamine → Phosphate + UDP-N-acetyl-3-O-(1-carboxyvinyl)-D-glucosamine  (cytosol)
   Genes: murAA [BSU36760] or murAB [BSU37100]

12. UDP-N-acetylenolpyruvoylglucosamine reductase, EC 1.3.1.98
   H+ + NADPH + UDP-N-acetyl-3-O-(1-carboxyvinyl)-D-glucosamine → NADP+ + UDP-N-acetylmuramate  (cytosol)
   Genes: murB [BSU15230]

13. UDP-N-acetylmuramoyl-L-alanine synthetase, EC 6.3.2.8
   L-Alanine + ATP + UDP-N-acetylmuramate → ADP + H+ + Phosphate + UDP-N-acetylmuramoyl-L-alanine  (cytosol)
   Genes: murC [BSU29790]

14. UDP-N-acetylmuramoyl-L-alanyl-D-glutamate synthetase, EC 6.3.2.9
   ATP + D-Glutamate + UDP-N-acetylmuramoyl-L-alanine → ADP + H+ + Phosphate + UDP-N-acetylmuramoyl-L-alanyl-D-glutamate  (cytosol)
   Genes: murD [BSU15200]

15. UDP-N-acetylmuramoyl-L-alanyl-D-glutamyl-meso-2,6-diaminopimelate synthetase, EC 6.3.2.13
   Meso-2,6-Diaminoheptanedioate + ATP + UDP-N-acetylmuramoyl-L-alanyl-D-glutamate → ADP + H+ + Phosphate + UDP-N-acetylmuramoyl-L-alanyl-D-gamma-glutamyl-meso-2,6-diaminopimelate  (cytosol)
   Genes: murE [BSU15180]

16. Glutamate racemase, EC 5.1.1.3
   L-Glutamate → D-Glutamate  (cytosol)
   Genes: murI [BSU26810] or rcmE [BSU28390]

17. Undecaprenyl-diphosphatase
   H2O + Undecaprenyl diphosphate → H+ + Phosphate + Undecaprenyl phosphate  (cytosol)
   Genes: uppP [BSU31150]

Genes: ddlA, glmU, gtaB, murI, rcmE, glmS, murE, mnaA, murG, murAA, murAB, murD, murC, murB, uppP, murF, mraY, glmM

Subsystem: Cell Envelope Biosynthesis